Cardiolipin Biosynthesis CL(i-12:0/i-21:0/i-21:0/25:0) (SMP0484814)

Organism: Homo sapiens
Category: Metabolite Pathway / Metabolic

Summary:
Cardiolipin (CL) is an important component of the inner mitochondrial membrane where it constitutes about 20% of the total lipid composition. It is essential for the optimal function of numerous enzymes that are involved in mitochondrial energy metabolism (Wikipedia). Cardiolipin biosynthesis occurs mainly in the mitochondria, but there also exists an alternative synthesis route for CDP-diacylglycerol that takes place in the endoplasmic reticulum. This second route may supplement this pathway. All membrane-localized enzymes are coloured dark green in the image. First, dihydroxyacetone phosphate (or glycerone phosphate) from glycolysis is used by the cytosolic enzyme glycerol-3-phosphate dehydrogenase [NAD(+)] to synthesize sn-glycerol 3-phosphate. Second, the mitochondrial outer membrane enzyme glycerol-3-phosphate acyltransferase esterifies an acyl-group to the sn-1 position of sn-glycerol 3-phosphate to form 1-acyl-sn-glycerol 3-phosphate (lysophosphatidic acid or LPA). Third, the enzyme 1-acyl-sn-glycerol-3-phosphate acyltransferase converts LPA into phosphatidic acid (PA or 1,2-diacyl-sn-glycerol 3-phosphate) by esterifying an acyl-group to the sn-2 position of the glycerol backbone. PA is then transferred to the inner mitochondrial membrane to continue cardiolipin synthesis. Fourth, magnesium-dependent phosphatidate cytidylyltransferase catalyzes the conversion of PA into CDP-diacylglycerol. Fifth, CDP-diacylglycerol--glycerol-3-phosphate 3-phosphatidyltransferase synthesizes phosphatidylglycerophosphate (PGP). Sixth, phosphatidylglycerophosphatase and protein-tyrosine phosphatase dephosphorylates PGP to form phosphatidylglycerol (PG). Last, cardiolipin synthase catalyzes the synthesis of cardiolipin by transferring a phosphatidyl group from a second CDP-diacylglycerol to PG. It requires a divalent metal cation cofactor.

Proteins:
Glycerol-3-phosphate dehydrogenase [NAD(+)], cytoplasmic (GPD1, P21695); 1-Acyl-sn-glycerol-3-phosphate acyltransferase epsilon (AGPAT5, Q9NUQ2); Phosphatidate cytidylyltransferase 2 (CDS2, O95674); CDP-diacylglycerol--glycerol-3-phosphate 3-phosphatidyltransferase, mitochondrial (PGS1, Q32NB8); Phosphatidylglycerophosphatase and protein-tyrosine phosphatase 1 (PTPMT1, Q8WUK0); Cardiolipin synthase (CRLS1, Q9UJA2); Glycerol-3-phosphate acyltransferase

Genes in the diagram:
GPAM

Metabolites:
CDP-DG(i-12:0/i-21:0); Coenzyme A; Cytidine monophosphate; Cytidine triphosphate; Dihydroxyacetone phosphate; Glycerol 3-phosphate; Hydrogen Ion; Isododecanoyl-CoA; Isoheneicosanoyl-CoA; LysoPA(i-12:0/0:0); NAD; NADH; PA(i-12:0/i-21:0); PG(16:0/16:0); PGP(i-12:0/i-21:0); Phosphate; Pyrophosphate; Water

Reactions among these elements:
1. Dihydroxyacetone phosphate + NADH => Glycerol 3-phosphate + NAD; catalyst: Glycerol-3-phosphate dehydrogenase [NAD(+)], cytoplasmic (GPD1)
2. Isododecanoyl-CoA + Glycerol 3-phosphate => Coenzyme A + LysoPA(i-12:0/0:0); catalyst: Glycerol-3-phosphate acyltransferase (GPAM)
3. LysoPA(i-12:0/0:0) + Isoheneicosanoyl-CoA => PA(i-12:0/i-21:0) + Coenzyme A; catalyst: 1-Acyl-sn-glycerol-3-phosphate acyltransferase epsilon (AGPAT5)
4. Cytidine triphosphate + PA(i-12:0/i-21:0) => Pyrophosphate + CDP-DG(i-12:0/i-21:0); catalyst: Phosphatidate cytidylyltransferase 2 (CDS2)
5. CDP-DG(i-12:0/i-21:0) + Glycerol 3-phosphate => PGP(i-12:0/i-21:0) + Cytidine monophosphate; catalyst: CDP-diacylglycerol--glycerol-3-phosphate 3-phosphatidyltransferase, mitochondrial (PGS1)

References:
PMID 16678169, PMID 21173190, PMID 22409430, PMID 16460752, PMID 24549054, PMID 7772607, PMID 14702039, PMID 17974005